AGORA2 Helicobacter pylori Hp P 62: Pentose phosphate pathway
Organism: Helicobacter pylori Hp P 62
19 reactions and 15 genes.
Reactions are grouped by the subsystem they have in other AGORA2 strains.

- D-Arabinose <-> D-ribulose in the cytoplasm. arabinose isomerase (EC 5.3.1.3), no gene assigned.
- ATP + D-ribulose <-> ADP + proton + D-ribulose 5-phosphate(2-) in the cytoplasm. D-ribulokinase (reversible) (EC 2.7.1.16, 2.7.1.47), encoded by AYS71_RS00575.
- D-ribulose 5-phosphate(2-) <-> D-xylulose 5-phosphate(2-) in the cytoplasm. Ribulose 5-Phosphate 3-Epimerase (EC 5.1.3.1), encoded by WP_000861430.1 or AYS71_RS06795.
- proton + Thiamine diphosphate + D-xylulose 5-phosphate(2-) <-> alpha,beta-Dihydroxyethyl-ThDP + Glyceraldehyde 3-phosphate in the cytoplasm. D-xylulose-5-phosphate:thiamin diphosphate glycolaldehydetransferase, encoded by WP_001904629.1.
- Glyceraldehyde 3-phosphate + Sedoheptulose 7-phosphate <-> D-Erythrose 4-phosphate + D-Fructose 6-phosphate in the cytoplasm. Transaldolase (EC 2.2.1.2), encoded by 992089.3.1447_41.peg.
- Sedoheptulose 1,7-bisphosphate <-> Dihydroxyacetone phosphate + D-Erythrose 4-phosphate in the cytoplasm. Sedoheptulose 1,7-bisphosphate D-glyceraldehyde-3-phosphate-lyase (EC 4.1.2.13), encoded by AYS71_RS00905.
- D-Erythrose 4-phosphate + D-xylulose 5-phosphate(2-) <-> D-Fructose 6-phosphate + Glyceraldehyde 3-phosphate in the cytoplasm. Transketolase (EC 2.2.1.1), encoded by 992089.3.360_42.peg.
- alpha-D-Ribose 5-phosphate + D-xylulose 5-phosphate(2-) <-> Glyceraldehyde 3-phosphate + Sedoheptulose 7-phosphate in the cytoplasm. Transketolase (EC 2.2.1.1), encoded by 992089.3.360_42.peg.
- alpha-D-Ribose 5-phosphate <-> D-ribulose 5-phosphate(2-) in the cytoplasm. Ribose-5-Phosphate Isomerase (EC 5.3.1.6), encoded by 992089.3.649_40.peg.
- beta-D-glucose 6-phosphate + Nicotinamide adenine dinucleotide phosphate <-> 6-phospho-D-glucono-1,5-lactone + proton + Nicotinamide adenine dinucleotide phosphate - reduced in the cytoplasm. beta-D-Glucose-6-phosphateNADP+ 1-oxoreductase (EC 1.1.1.49), encoded by 992089.3.485_46.peg.
- D-Glucose 6-phosphate + Nicotinamide adenine dinucleotide phosphate <-> 6-phospho-D-glucono-1,5-lactone + proton + Nicotinamide adenine dinucleotide phosphate - reduced in the cytoplasm. Glucose 6-Phosphate Dehydrogenase (EC 1.1.1.363, 1.1.1.49), encoded by 992089.3.485_46.peg.
- 6-phospho-D-glucono-1,5-lactone + Water -> 6-Phospho-D-gluconate + proton in the cytoplasm. 6-Phosphogluconolactonase (EC 3.1.1.31), encoded by 992089.3.484_31.peg.
- 6-Phospho-D-gluconate -> 2-Dehydro-3-deoxy-D-gluconate 6-phosphate + Water in the cytoplasm. 6-phosphogluconate dehydratase (EC 4.2.1.12), encoded by 992089.3.486_2.peg.
- 2-Dehydro-3-deoxy-D-gluconate 6-phosphate -> Glyceraldehyde 3-phosphate + Pyruvate in the cytoplasm. 2-dehydro-3-deoxy-phosphogluconate aldolase (EC 4.1.2.14), no gene assigned.
- D-glucose [periplasm] + Water [periplasm] + Ubiquinone-8 [cytoplasm] -> D-gluconate [periplasm] + proton [periplasm] + Ubiquinol-8 [cytoplasm]. Glucose dehydrogenase (ubiquinone-8 as acceptor), periplasmatic, no gene assigned.
- ATP + D-gluconate -> 6-Phospho-D-gluconate + ADP + proton in the cytoplasm. gluconokinase (EC 2.7.1.12), no gene assigned.
- alpha-D-Ribose 1-phosphate <-> alpha-D-Ribose 5-phosphate in the cytoplasm. Phosphopentomutase (EC 5.4.2.-, 5.4.2.2, 5.4.2.7), encoded by AYS71_RS05810 or WP_001172184.1.
- ATP + alpha-D-Ribose 5-phosphate <-> AMP + proton + 5-Phospho-alpha-D-ribose 1-diphosphate in the cytoplasm. Phosphoribosylpyrophosphate Synthetase (EC 2.7.6.1), encoded by WP_001904925.1 or AYS71_RS04025.
- 2-Deoxy-D-ribose 1-phosphate <-> 2-deoxy-D-ribose 5-phosphate(2-) in the cytoplasm. 2-Deoxy-D-Ribose 1-Phosphate 1, 5-Phosphomutase Ec:5.4.2.7, encoded by WP_001172184.1 or AYS71_RS05810.

Genes: 992089.3.486_2.peg, AYS71_RS00905, 992089.3.485_46.peg, 992089.3.484_31.peg, AYS71_RS05810, WP_001172184.1, WP_001904925.1, AYS71_RS04025, AYS71_RS00575, WP_000861430.1, AYS71_RS06795, 992089.3.649_40.peg, 992089.3.1447_41.peg, WP_001904629.1, 992089.3.360_42.peg